One subsystem of all_models_refined (auz107/DS_Lab), a genome-scale metabolic model of Methanosarcina acetivorans: 48 reactions.
The model file names no subsystems; reactions are grouped by the subsystem or pathway that their identifiers have in BiGG, VMH, KEGG or MetaCyc, so a group may be only a fragment of its pathway.

1. aspartate 1-decarboxylase, EC 4.1.1.11, 4.1.1.15
   asp-L + H+ → ala-B + CO2  (cytosol)

2. pantothenate synthase, EC 6.3.2.1
   ATP C10H12N5O13P3 + ala-B + (R)-Pantoate → AMP C10H12N5O7P + H+ + Diphosphate + (R)-Pantothenate  (cytosol)

3. pantothenate kinase, EC 2.7.1.33
   ATP C10H12N5O13P3 + (R)-Pantothenate → H+ + ADP C10H12N5O10P2 + D-4'-Phosphopantothenate  (cytosol)

4. phosphopantothenate-cysteine ligase, EC 6.3.2.5
   CTP C9H12N3O14P3 + D-4'-Phosphopantothenate + cys-L → H+ + Diphosphate + N-((R)-4-Phosphopantothenoyl)-L-cysteine + CMP C9H12N3O8P  (cytosol)

5. phosphopantothenoylcysteine decarboxylase, EC 4.1.1.36
   H+ + N-((R)-4-Phosphopantothenoyl)-L-cysteine → CO2 + Pantetheine 4'-phosphate  (cytosol)

6. pantetheine-phosphate adenylyltransferase, EC 2.7.7.3
   H+ + ATP C10H12N5O13P3 + Pantetheine 4'-phosphate → Diphosphate + Dephospho-CoA  (cytosol)

7. dephospho-CoA kinase, EC 2.7.1.24
   ATP C10H12N5O13P3 + Dephospho-CoA → H+ + ADP C10H12N5O10P2 + CoA  (cytosol)

8. 3-methyl-2-oxobutanoate hydroxymethyltransferase, EC 2.1.2.11
   H2O + 3-Methyl-2-oxobutanoate + 5,10-Methylenetetrahydrofolate → 2-Dehydropantoate + 5,6,7,8-Tetrahydrofolate  (cytosol)

9. 2-dehydropantoate 2-reductase, EC 1.1.1.169
   H+ + NADPH + 2-Dehydropantoate → NADP+ + (R)-Pantoate  (cytosol)

10. dihydrofolate reductase, EC 1.5.1.3
   H+ + NADPH + 7,8-Dihydrofolate ⇌ NADP+ + 5,6,7,8-Tetrahydrofolate  (cytosol)

11. glutathione oxidoreductase, EC 1.8.1.7
   H+ + NADPH + Oxidized glutathione ⇌ NADP+ + 2 Reduced glutathione  (cytosol)

12. NAD synthase nh3, EC 6.3.1.5, 6.3.5.1
   ATP C10H12N5O13P3 + Ammonium + Deamino-NAD+ → AMP C10H12N5O7P + H+ + Diphosphate + NAD+  (cytosol)

13. dimethylallyltranstransferase, EC 2.5.1.1
   Dimethylallyl diphosphate + Isopentenyl diphosphate → Diphosphate + Geranyl diphosphate  (cytosol)

14. geranyltranstransferase, EC 2.5.1.10
   Isopentenyl diphosphate + Geranyl diphosphate → Diphosphate + Farnesyl diphosphate  (cytosol)

15. Dihydroneopterin monophosphate dephosphorylase, EC 3.6.1, 3.6.1.-
   H2O + Dihydroneopterin monophosphate → Phosphate + Dihydroneopterin  (cytosol)

16. 6-hydroxymethyl-dihydropterin pyrophosphokinase, EC 2.7.6.3
   ATP C10H12N5O13P3 + 6-hydroxymethyl dihydropterin → AMP C10H12N5O7P + H+ + 6-hydroxymethyl-dihydropterin pyrophosphate  (cytosol)

17. dihydropteroate synthase, EC 2.5.1.15
   4-Aminobenzoate + 6-hydroxymethyl-dihydropterin pyrophosphate → Diphosphate + Dihydropteroate  (cytosol)

18. dihydrofolate synthase, EC 6.3.2.12, 6.3.2.17
   glu-L + ATP C10H12N5O13P3 + Dihydropteroate → H+ + Phosphate + ADP C10H12N5O10P2 + 7,8-Dihydrofolate  (cytosol)

19. Adenosyl cobinamide phosphate guanyltransferase, EC 2.7.7.62
   GTP C10H12N5O14P3 + H+ + Adenosyl cobinamide phosphate → Diphosphate + Adenosine-GDP-cobinamide  (cytosol)

20. adenosylcobyric acid synthase glutamine-hydrolysing, EC 6.3.5.10
   4 ATP C10H12N5O13P3 + 4 H2O + 4 gln-L + Adenosyl cobyrinate diamide → 4 H+ + 4 Phosphate + 4 glu-L + 4 ADP C10H12N5O10P2 + Adenosyl-cobyric acid  (cytosol)

21. Glutamyl-tRNA synthetase, EC 6.1.1, 6.1.1.17, 6.1.1.24
   glu-L + ATP C10H12N5O13P3 + TRNA (Glu) → AMP C10H12N5O7P + Diphosphate + L-Glutamyl-tRNA(Glu)  (cytosol)

22. glutamyl-tRNA reductase, EC 1.2.1.70
   H+ + NADPH + L-Glutamyl-tRNA(Glu) → NADP+ + TRNA (Glu) + L-Glutamate 1-semialdehyde  (cytosol)

23. biotin synthase, EC 2.8.1.6
   2 Sulfur + Dethiobiotin ⇌ Hydrogen sulfide + Biotin  (cytosol)

24. Cobinamide adenyltransferase, EC 2.5.1.17
   H+ + ATP C10H12N5O13P3 + Cobinamide ⇌ Inorganic triphosphate + Adenosyl cobinamide  (cytosol)

25. precorrin-2 C20-methyltransferase, EC 2.1.1.151
   S-Adenosyl-L-methionine + Cobalt-precorrin-2 → H+ + S-Adenosyl-L-homocysteine + Cobalt-precorrin 3  (cytosol)

26. precorrin-3B C17-methyltransferase, EC 2.1.1.131
   S-Adenosyl-L-methionine + Cobalt-precorrin 3 → S-Adenosyl-L-homocysteine + Cobalt-precorrin 4  (cytosol)

27. precorrin-6A reductase, EC 1.3.1.54
   H+ + NADPH + Cobalt-precorrin 6 → NADP+ + Cobalt-dihydro-precorrin 6  (cytosol)

28. 3,4-Dihydroxy-2-butanone-4-phosphate synthase, EC 4.1.99.12
   ru5p-D → H+ + Formate + 3,4-dihydroxy-2-butanone 4-phosphate  (cytosol)

29. riboflavin synthase, EC 2.5.1.78, 2.5.1.9
   3,4-dihydroxy-2-butanone 4-phosphate + 4-(1-D-Ribitylamino)-5-aminouracil → Phosphate + 2 H2O + 6,7-Dimethyl-8-(1-D-ribityl)lumazine  (cytosol)

30. riboflavin synthase, EC 2.5.1.9
   2 6,7-Dimethyl-8-(1-D-ribityl)lumazine → Riboflavin C17H20N4O6 + 4-(1-D-Ribitylamino)-5-aminouracil  (cytosol)

31. hydroxyethylthiazole kinase, EC 2.7.1.50
   ATP C10H12N5O13P3 + 4-Methyl-5-(2-hydroxyethyl)-thiazole → H+ + ADP C10H12N5O10P2 + 4-Methyl-5-(2-phosphoethyl)-thiazole  (cytosol)

32. thiamine-phosphate diphosphorylase, EC 2.5.1.3
   H+ + 4-Methyl-5-(2-phosphoethyl)-thiazole + 2-Methyl-4-amino-5-hydroxymethylpyrimidine diphosphate → Diphosphate + Thiamin monophosphate  (cytosol)

33. hydroxymethylpyrimidine kinase ATP, EC 2.7.1.49
   ATP C10H12N5O13P3 + 4-Amino-5-hydroxymethyl-2-methylpyrimidine → H+ + ADP C10H12N5O10P2 + 4-Amino-2-methyl-5-phosphomethylpyrimidine  (cytosol)

34. phosphomethylpyrimidine kinase, EC 2.7.4.7
   ATP C10H12N5O13P3 + 4-Amino-2-methyl-5-phosphomethylpyrimidine → ADP C10H12N5O10P2 + 2-Methyl-4-amino-5-hydroxymethylpyrimidine diphosphate  (cytosol)

35. NAD kinase, EC 2.7.1.23
   ATP C10H12N5O13P3 + NAD+ → H+ + NADP+ + ADP C10H12N5O10P2  (cytosol)

36. nicotinamide-nucleotide adenylyltransferase, EC 2.7.7.1, 2.7.7.18
   H+ + ATP C10H12N5O13P3 + NMN C11H14N2O8P → Diphosphate + NAD+  (cytosol)

37. pyrimidine phosphatase, EC 3.1.3.-, 3.1.3.104
   H2O + 5-Amino-6-(5'-phosphoribitylamino)uracil → Phosphate + 4-(1-D-Ribitylamino)-5-aminouracil  (cytosol)

38. porphobilinogen synthase, EC 4.2.1.24
   2 5-Amino-4-oxopentanoate → H+ + 2 H2O + Porphobilinogen  (cytosol)

39. hydroxymethylbilane synthase, EC 2.5.1.61, 4.3.1.8
   H2O + 4 Porphobilinogen → 4 Ammonium + Hydroxymethylbilane  (cytosol)

40. uroporphyrinogen-III synthase, EC 4.2.1.75
   Hydroxymethylbilane → H2O + Uroporphyrinogen III  (cytosol)

41. uroporphyrinogen methyltransferase, EC 2.1.1.107
   2 S-Adenosyl-L-methionine + Uroporphyrinogen III → H+ + 2 S-Adenosyl-L-homocysteine + Dihydrosirohydrochlorin  (cytosol)

42. sirohydrochlorin dehydrogenase NAD, EC 1.3.1.76
   NAD+ + Dihydrosirohydrochlorin → H+ + NADH + Sirohydrochlorin  (cytosol)

43. sirohydrochlorin ferrochetalase, EC 4.99.1.4
   Fe2+ + Sirohydrochlorin → 3 H+ + Siroheme C42H36FeN4O16  (cytosol)

44. quinolinate synthase, EC 2.5.1.72
   Dihydroxyacetone phosphate + Iminoaspartate → Phosphate + 2 H2O + Quinolinate  (cytosol)

45. nicotinate-nucleotide diphosphorylase carboxylating, EC 2.4.2.19
   2 H+ + 5-Phospho-alpha-D-ribose 1-diphosphate + Quinolinate → Diphosphate + CO2 + Nicotinate D-ribonucleotide  (cytosol)

46. thiazole phosphate synthesis
   ATP C10H12N5O13P3 + cys-L + tyr-L + 1-deoxy-D-xylulose 5-phosphate → AMP C10H12N5O7P + H+ + ala-L + Diphosphate + H2O + CO2 + 4-Methyl-5-(2-phosphoethyl)-thiazole + 4-Hydroxy-benzyl alcohol  (cytosol)

47. 8-amino-7-oxononanoate synthase, EC 2.3.1.47
   H+ + ala-L + Pimeloyl-CoA ⇌ CO2 + CoA + 8-Amino-7-oxononanoate  (cytosol)

48. adenosylmethionine-8-amino-7-oxononanoate transaminase, EC 2.6.1.62
   S-Adenosyl-L-methionine + 8-Amino-7-oxononanoate ⇌ S-Adenosyl-4-methylthio-2-oxobutanoate + 7,8-Diaminononanoate  (cytosol)

Subsystem: Cofactor and Prosthetic Group Biosynthesis